One subsystem of Model Exported from COBRA Toolbox (hongzhonglu/yeast_GEM_multi_omics_analysis), a genome-scale metabolic model of Saccharomyces cerevisiae S288C: 161 reactions and 6 genes (part 2 of 2).

reaction | equation | compartment | EC | gene rule | PMID
inositolphosphotransferase (PI (1-16:1, 2-16:1) MIPC-A (C24)) | mannosylinositol phosphorylceramide A (C24) + 1-phosphatidyl-1D-myo-inositol (1-16:1, 2-16:1) -> inositol phosphomannosylinositol phosphoceramide A (C24) + diglyceride (1-16:1, 2-16:1) | cytoplasm | - | IPT1 [YDR072C] | -
inositolphosphotransferase (PI (1-18:0, 2-16:1) MIPC-A (C24)) | mannosylinositol phosphorylceramide A (C24) + 1-phosphatidyl-1D-myo-inositol (1-18:0, 2-16:1) -> inositol phosphomannosylinositol phosphoceramide A (C24) + diglyceride (1-18:0, 2-16:1) | cytoplasm | - | IPT1 [YDR072C] | -
inositolphosphotransferase (PI (1-18:1, 2-16:1) MIPC-A (C24)) | mannosylinositol phosphorylceramide A (C24) + 1-phosphatidyl-1D-myo-inositol (1-18:1, 2-16:1) -> inositol phosphomannosylinositol phosphoceramide A (C24) + diglyceride (1-18:1, 2-16:1) | cytoplasm | - | IPT1 [YDR072C] | -
inositolphosphotransferase (PI (1-16:0, 2-18:1) MIPC-A (C24)) | mannosylinositol phosphorylceramide A (C24) + 1-phosphatidyl-1D-myo-inositol (1-16:0, 2-18:1) -> inositol phosphomannosylinositol phosphoceramide A (C24) + diglyceride (1-16:0, 2-18:1) | cytoplasm | - | IPT1 [YDR072C] | -
inositolphosphotransferase (PI (1-16:1, 2-18:1) MIPC-A (C24)) | mannosylinositol phosphorylceramide A (C24) + 1-phosphatidyl-1D-myo-inositol (1-16:1, 2-18:1) -> inositol phosphomannosylinositol phosphoceramide A (C24) + diglyceride (1-16:1, 2-18:1) | cytoplasm | - | IPT1 [YDR072C] | -
inositolphosphotransferase (PI (1-18:0, 2-18:1) MIPC-A (C24)) | mannosylinositol phosphorylceramide A (C24) + 1-phosphatidyl-1D-myo-inositol (1-18:0, 2-18:1) -> inositol phosphomannosylinositol phosphoceramide A (C24) + diglyceride (1-18:0, 2-18:1) | cytoplasm | - | IPT1 [YDR072C] | -
inositolphosphotransferase (PI (1-18:1, 2-18:1) MIPC-A (C24)) | mannosylinositol phosphorylceramide A (C24) + 1-phosphatidyl-1D-myo-inositol (1-18:1, 2-18:1) -> inositol phosphomannosylinositol phosphoceramide A (C24) + diglyceride (1-18:1, 2-18:1) | cytoplasm | - | IPT1 [YDR072C] | -
IPC synthase (PI (1-16:1, 2-16:1) ceramide-1 (C24)) | ceramide-1 (C24) + 1-phosphatidyl-1D-myo-inositol (1-16:1, 2-16:1) -> inositol-P-ceramide A (C24) + diglyceride (1-16:1, 2-16:1) | cytoplasm | - | KEI1 [YDR367W] and AUR1 [YKL004W] | -
IPC synthase (PI (1-18:0, 2-16:1) ceramide-1 (C24)) | ceramide-1 (C24) + 1-phosphatidyl-1D-myo-inositol (1-18:0, 2-16:1) -> inositol-P-ceramide A (C24) + diglyceride (1-18:0, 2-16:1) | cytoplasm | - | KEI1 [YDR367W] and AUR1 [YKL004W] | -
IPC synthase (PI (1-18:1, 2-16:1) ceramide-1 (C24)) | ceramide-1 (C24) + 1-phosphatidyl-1D-myo-inositol (1-18:1, 2-16:1) -> inositol-P-ceramide A (C24) + diglyceride (1-18:1, 2-16:1) | cytoplasm | - | KEI1 [YDR367W] and AUR1 [YKL004W] | -
IPC synthase (PI (1-16:0, 2-18:1) ceramide-1 (C24)) | ceramide-1 (C24) + 1-phosphatidyl-1D-myo-inositol (1-16:0, 2-18:1) -> inositol-P-ceramide A (C24) + diglyceride (1-16:0, 2-18:1) | cytoplasm | - | KEI1 [YDR367W] and AUR1 [YKL004W] | -
IPC synthase (PI (1-16:1, 2-18:1) ceramide-1 (C24)) | ceramide-1 (C24) + 1-phosphatidyl-1D-myo-inositol (1-16:1, 2-18:1) -> inositol-P-ceramide A (C24) + diglyceride (1-16:1, 2-18:1) | cytoplasm | - | KEI1 [YDR367W] and AUR1 [YKL004W] | -
IPC synthase (PI (1-18:0, 2-18:1) ceramide-1 (C24)) | ceramide-1 (C24) + 1-phosphatidyl-1D-myo-inositol (1-18:0, 2-18:1) -> inositol-P-ceramide A (C24) + diglyceride (1-18:0, 2-18:1) | cytoplasm | - | KEI1 [YDR367W] and AUR1 [YKL004W] | -
IPC synthase (PI (1-18:1, 2-18:1) ceramide-1 (C24)) | ceramide-1 (C24) + 1-phosphatidyl-1D-myo-inositol (1-18:1, 2-18:1) -> inositol-P-ceramide A (C24) + diglyceride (1-18:1, 2-18:1) | cytoplasm | - | KEI1 [YDR367W] and AUR1 [YKL004W] | -
IPC synthase (PI (1-16:0, 2-16:1) ceramide-1 (C26)) | ceramide-1 (C26) + 1-phosphatidyl-1D-myo-inositol (1-16:0, 2-16:1) -> inositol-P-ceramide A (C26) + diglyceride (1-16:0, 2-16:1) | cytoplasm | - | KEI1 [YDR367W] and AUR1 [YKL004W] | -
IPC synthase (PI (1-16:1, 2-16:1) ceramide-1 (C26)) | ceramide-1 (C26) + 1-phosphatidyl-1D-myo-inositol (1-16:1, 2-16:1) -> inositol-P-ceramide A (C26) + diglyceride (1-16:1, 2-16:1) | cytoplasm | - | KEI1 [YDR367W] and AUR1 [YKL004W] | -
IPC synthase (PI (1-18:0, 2-16:1) ceramide-1 (C26)) | ceramide-1 (C26) + 1-phosphatidyl-1D-myo-inositol (1-18:0, 2-16:1) -> inositol-P-ceramide A (C26) + diglyceride (1-18:0, 2-16:1) | cytoplasm | - | KEI1 [YDR367W] and AUR1 [YKL004W] | -
IPC synthase (PI (1-18:1, 2-16:1) ceramide-1 (C26)) | ceramide-1 (C26) + 1-phosphatidyl-1D-myo-inositol (1-18:1, 2-16:1) -> inositol-P-ceramide A (C26) + diglyceride (1-18:1, 2-16:1) | cytoplasm | - | KEI1 [YDR367W] and AUR1 [YKL004W] | -
IPC synthase (PI (1-16:0, 2-18:1) ceramide-1 (C26)) | ceramide-1 (C26) + 1-phosphatidyl-1D-myo-inositol (1-16:0, 2-18:1) -> inositol-P-ceramide A (C26) + diglyceride (1-16:0, 2-18:1) | cytoplasm | - | KEI1 [YDR367W] and AUR1 [YKL004W] | -
IPC synthase (PI (1-16:1, 2-18:1) ceramide-1 (C26)) | ceramide-1 (C26) + 1-phosphatidyl-1D-myo-inositol (1-16:1, 2-18:1) -> inositol-P-ceramide A (C26) + diglyceride (1-16:1, 2-18:1) | cytoplasm | - | KEI1 [YDR367W] and AUR1 [YKL004W] | -
IPC synthase (PI (1-18:0, 2-18:1) ceramide-1 (C26)) | ceramide-1 (C26) + 1-phosphatidyl-1D-myo-inositol (1-18:0, 2-18:1) -> inositol-P-ceramide A (C26) + diglyceride (1-18:0, 2-18:1) | cytoplasm | - | KEI1 [YDR367W] and AUR1 [YKL004W] | -
IPC synthase (PI (1-18:1, 2-18:1) ceramide-1 (C26)) | ceramide-1 (C26) + 1-phosphatidyl-1D-myo-inositol (1-18:1, 2-18:1) -> inositol-P-ceramide A (C26) + diglyceride (1-18:1, 2-18:1) | cytoplasm | - | KEI1 [YDR367W] and AUR1 [YKL004W] | -
IPC synthase (PI (1-16:0, 2-16:1) ceramide-2' (C24)) | ceramide-2' (C24) + 1-phosphatidyl-1D-myo-inositol (1-16:0, 2-16:1) -> inositol-P-ceramide B' (C24) + diglyceride (1-16:0, 2-16:1) | cytoplasm | - | KEI1 [YDR367W] and AUR1 [YKL004W] | -
IPC synthase (PI (1-16:1, 2-16:1) ceramide-2' (C24)) | ceramide-2' (C24) + 1-phosphatidyl-1D-myo-inositol (1-16:1, 2-16:1) -> inositol-P-ceramide B' (C24) + diglyceride (1-16:1, 2-16:1) | cytoplasm | - | KEI1 [YDR367W] and AUR1 [YKL004W] | -
IPC synthase (PI (1-18:0, 2-16:1) ceramide-2' (C24)) | ceramide-2' (C24) + 1-phosphatidyl-1D-myo-inositol (1-18:0, 2-16:1) -> inositol-P-ceramide B' (C24) + diglyceride (1-18:0, 2-16:1) | cytoplasm | - | KEI1 [YDR367W] and AUR1 [YKL004W] | -
IPC synthase (PI (1-18:1, 2-16:1) ceramide-2' (C24)) | ceramide-2' (C24) + 1-phosphatidyl-1D-myo-inositol (1-18:1, 2-16:1) -> inositol-P-ceramide B' (C24) + diglyceride (1-18:1, 2-16:1) | cytoplasm | - | KEI1 [YDR367W] and AUR1 [YKL004W] | -
IPC synthase (PI (1-16:0, 2-18:1) ceramide-2' (C24)) | ceramide-2' (C24) + 1-phosphatidyl-1D-myo-inositol (1-16:0, 2-18:1) -> inositol-P-ceramide B' (C24) + diglyceride (1-16:0, 2-18:1) | cytoplasm | - | KEI1 [YDR367W] and AUR1 [YKL004W] | -
IPC synthase (PI (1-16:1, 2-18:1) ceramide-2' (C24)) | ceramide-2' (C24) + 1-phosphatidyl-1D-myo-inositol (1-16:1, 2-18:1) -> inositol-P-ceramide B' (C24) + diglyceride (1-16:1, 2-18:1) | cytoplasm | - | KEI1 [YDR367W] and AUR1 [YKL004W] | -
IPC synthase (PI (1-18:0, 2-18:1) ceramide-2' (C24)) | ceramide-2' (C24) + 1-phosphatidyl-1D-myo-inositol (1-18:0, 2-18:1) -> inositol-P-ceramide B' (C24) + diglyceride (1-18:0, 2-18:1) | cytoplasm | - | KEI1 [YDR367W] and AUR1 [YKL004W] | -
IPC synthase (PI (1-18:1, 2-18:1) ceramide-2' (C24)) | ceramide-2' (C24) + 1-phosphatidyl-1D-myo-inositol (1-18:1, 2-18:1) -> inositol-P-ceramide B' (C24) + diglyceride (1-18:1, 2-18:1) | cytoplasm | - | KEI1 [YDR367W] and AUR1 [YKL004W] | -
IPC synthase (PI (1-16:0, 2-16:1) ceramide-2' (C26)) | ceramide-2' (C26) + 1-phosphatidyl-1D-myo-inositol (1-16:0, 2-16:1) -> inositol-P-ceramide B' (C26) + diglyceride (1-16:0, 2-16:1) | cytoplasm | - | KEI1 [YDR367W] and AUR1 [YKL004W] | -
IPC synthase (PI (1-16:1, 2-16:1) ceramide-2' (C26)) | ceramide-2' (C26) + 1-phosphatidyl-1D-myo-inositol (1-16:1, 2-16:1) -> inositol-P-ceramide B' (C26) + diglyceride (1-16:1, 2-16:1) | cytoplasm | - | KEI1 [YDR367W] and AUR1 [YKL004W] | -
IPC synthase (PI (1-18:0, 2-16:1) ceramide-2' (C26)) | ceramide-2' (C26) + 1-phosphatidyl-1D-myo-inositol (1-18:0, 2-16:1) -> inositol-P-ceramide B' (C26) + diglyceride (1-18:0, 2-16:1) | cytoplasm | - | KEI1 [YDR367W] and AUR1 [YKL004W] | -
IPC synthase (PI (1-18:1, 2-16:1) ceramide-2' (C26)) | ceramide-2' (C26) + 1-phosphatidyl-1D-myo-inositol (1-18:1, 2-16:1) -> inositol-P-ceramide B' (C26) + diglyceride (1-18:1, 2-16:1) | cytoplasm | - | KEI1 [YDR367W] and AUR1 [YKL004W] | -
IPC synthase (PI (1-16:0, 2-18:1) ceramide-2' (C26)) | ceramide-2' (C26) + 1-phosphatidyl-1D-myo-inositol (1-16:0, 2-18:1) -> inositol-P-ceramide B' (C26) + diglyceride (1-16:0, 2-18:1) | cytoplasm | - | KEI1 [YDR367W] and AUR1 [YKL004W] | -
IPC synthase (PI (1-16:1, 2-18:1) ceramide-2' (C26)) | ceramide-2' (C26) + 1-phosphatidyl-1D-myo-inositol (1-16:1, 2-18:1) -> inositol-P-ceramide B' (C26) + diglyceride (1-16:1, 2-18:1) | cytoplasm | - | KEI1 [YDR367W] and AUR1 [YKL004W] | -
IPC synthase (PI (1-18:0, 2-18:1) ceramide-2' (C26)) | ceramide-2' (C26) + 1-phosphatidyl-1D-myo-inositol (1-18:0, 2-18:1) -> inositol-P-ceramide B' (C26) + diglyceride (1-18:0, 2-18:1) | cytoplasm | - | KEI1 [YDR367W] and AUR1 [YKL004W] | -
IPC synthase (PI (1-18:1, 2-18:1) ceramide-2' (C26)) | ceramide-2' (C26) + 1-phosphatidyl-1D-myo-inositol (1-18:1, 2-18:1) -> inositol-P-ceramide B' (C26) + diglyceride (1-18:1, 2-18:1) | cytoplasm | - | KEI1 [YDR367W] and AUR1 [YKL004W] | -
IPC synthase (PI (1-16:0, 2-16:1) ceramide-2 (C24)) | ceramide-2 (C24) + 1-phosphatidyl-1D-myo-inositol (1-16:0, 2-16:1) -> inositol-P-ceramide B (C24) + diglyceride (1-16:0, 2-16:1) | cytoplasm | - | KEI1 [YDR367W] and AUR1 [YKL004W] | -
IPC synthase (PI (1-16:1, 2-16:1) ceramide-2 (C24)) | ceramide-2 (C24) + 1-phosphatidyl-1D-myo-inositol (1-16:1, 2-16:1) -> inositol-P-ceramide B (C24) + diglyceride (1-16:1, 2-16:1) | cytoplasm | - | KEI1 [YDR367W] and AUR1 [YKL004W] | -
IPC synthase (PI (1-18:0, 2-16:1) ceramide-2 (C24)) | ceramide-2 (C24) + 1-phosphatidyl-1D-myo-inositol (1-18:0, 2-16:1) -> inositol-P-ceramide B (C24) + diglyceride (1-18:0, 2-16:1) | cytoplasm | - | KEI1 [YDR367W] and AUR1 [YKL004W] | -
IPC synthase (PI (1-18:1, 2-16:1) ceramide-2 (C24)) | ceramide-2 (C24) + 1-phosphatidyl-1D-myo-inositol (1-18:1, 2-16:1) -> inositol-P-ceramide B (C24) + diglyceride (1-18:1, 2-16:1) | cytoplasm | - | KEI1 [YDR367W] and AUR1 [YKL004W] | -
IPC synthase (PI (1-16:0, 2-18:1) ceramide-2 (C24)) | ceramide-2 (C24) + 1-phosphatidyl-1D-myo-inositol (1-16:0, 2-18:1) -> inositol-P-ceramide B (C24) + diglyceride (1-16:0, 2-18:1) | cytoplasm | - | KEI1 [YDR367W] and AUR1 [YKL004W] | -
IPC synthase (PI (1-16:1, 2-18:1) ceramide-2 (C24)) | ceramide-2 (C24) + 1-phosphatidyl-1D-myo-inositol (1-16:1, 2-18:1) -> inositol-P-ceramide B (C24) + diglyceride (1-16:1, 2-18:1) | cytoplasm | - | KEI1 [YDR367W] and AUR1 [YKL004W] | -
IPC synthase (PI (1-18:0, 2-18:1) ceramide-2 (C24)) | ceramide-2 (C24) + 1-phosphatidyl-1D-myo-inositol (1-18:0, 2-18:1) -> inositol-P-ceramide B (C24) + diglyceride (1-18:0, 2-18:1) | cytoplasm | - | KEI1 [YDR367W] and AUR1 [YKL004W] | -
IPC synthase (PI (1-18:1, 2-18:1) ceramide-2 (C24)) | ceramide-2 (C24) + 1-phosphatidyl-1D-myo-inositol (1-18:1, 2-18:1) -> inositol-P-ceramide B (C24) + diglyceride (1-18:1, 2-18:1) | cytoplasm | - | KEI1 [YDR367W] and AUR1 [YKL004W] | -
IPC synthase (PI (1-16:0, 2-16:1) ceramide-2 (C26)) | ceramide-2 (C26) + 1-phosphatidyl-1D-myo-inositol (1-16:0, 2-16:1) -> inositol-P-ceramide B (C26) + diglyceride (1-16:0, 2-16:1) | cytoplasm | - | KEI1 [YDR367W] and AUR1 [YKL004W] | -
IPC synthase (PI (1-16:1, 2-16:1) ceramide-2 (C26)) | ceramide-2 (C26) + 1-phosphatidyl-1D-myo-inositol (1-16:1, 2-16:1) -> inositol-P-ceramide B (C26) + diglyceride (1-16:1, 2-16:1) | cytoplasm | - | KEI1 [YDR367W] and AUR1 [YKL004W] | -
IPC synthase (PI (1-18:0, 2-16:1) ceramide-2 (C26)) | ceramide-2 (C26) + 1-phosphatidyl-1D-myo-inositol (1-18:0, 2-16:1) -> inositol-P-ceramide B (C26) + diglyceride (1-18:0, 2-16:1) | cytoplasm | - | KEI1 [YDR367W] and AUR1 [YKL004W] | -
IPC synthase (PI (1-18:1, 2-16:1) ceramide-2 (C26)) | ceramide-2 (C26) + 1-phosphatidyl-1D-myo-inositol (1-18:1, 2-16:1) -> inositol-P-ceramide B (C26) + diglyceride (1-18:1, 2-16:1) | cytoplasm | - | KEI1 [YDR367W] and AUR1 [YKL004W] | -
IPC synthase (PI (1-16:0, 2-18:1) ceramide-2 (C26)) | ceramide-2 (C26) + 1-phosphatidyl-1D-myo-inositol (1-16:0, 2-18:1) -> inositol-P-ceramide B (C26) + diglyceride (1-16:0, 2-18:1) | cytoplasm | - | KEI1 [YDR367W] and AUR1 [YKL004W] | -
IPC synthase (PI (1-16:1, 2-18:1) ceramide-2 (C26)) | ceramide-2 (C26) + 1-phosphatidyl-1D-myo-inositol (1-16:1, 2-18:1) -> inositol-P-ceramide B (C26) + diglyceride (1-16:1, 2-18:1) | cytoplasm | - | KEI1 [YDR367W] and AUR1 [YKL004W] | -
IPC synthase (PI (1-18:0, 2-18:1) ceramide-2 (C26)) | ceramide-2 (C26) + 1-phosphatidyl-1D-myo-inositol (1-18:0, 2-18:1) -> inositol-P-ceramide B (C26) + diglyceride (1-18:0, 2-18:1) | cytoplasm | - | KEI1 [YDR367W] and AUR1 [YKL004W] | -
IPC synthase (PI (1-18:1, 2-18:1) ceramide-2 (C26)) | ceramide-2 (C26) + 1-phosphatidyl-1D-myo-inositol (1-18:1, 2-18:1) -> inositol-P-ceramide B (C26) + diglyceride (1-18:1, 2-18:1) | cytoplasm | - | KEI1 [YDR367W] and AUR1 [YKL004W] | -
IPC synthase (PI (1-16:0, 2-16:1) ceramide-3 (C24)) | ceramide-3 (C24) + 1-phosphatidyl-1D-myo-inositol (1-16:0, 2-16:1) -> inositol-P-ceramide C (C24) + diglyceride (1-16:0, 2-16:1) | cytoplasm | - | KEI1 [YDR367W] and AUR1 [YKL004W] | -
IPC synthase (PI (1-16:1, 2-16:1) ceramide-3 (C24)) | ceramide-3 (C24) + 1-phosphatidyl-1D-myo-inositol (1-16:1, 2-16:1) -> inositol-P-ceramide C (C24) + diglyceride (1-16:1, 2-16:1) | cytoplasm | - | KEI1 [YDR367W] and AUR1 [YKL004W] | -
IPC synthase (PI (1-18:0, 2-16:1) ceramide-3 (C24)) | ceramide-3 (C24) + 1-phosphatidyl-1D-myo-inositol (1-18:0, 2-16:1) -> inositol-P-ceramide C (C24) + diglyceride (1-18:0, 2-16:1) | cytoplasm | - | KEI1 [YDR367W] and AUR1 [YKL004W] | -
IPC synthase (PI (1-18:1, 2-16:1) ceramide-3 (C24)) | ceramide-3 (C24) + 1-phosphatidyl-1D-myo-inositol (1-18:1, 2-16:1) -> inositol-P-ceramide C (C24) + diglyceride (1-18:1, 2-16:1) | cytoplasm | - | KEI1 [YDR367W] and AUR1 [YKL004W] | -
IPC synthase (PI (1-16:0, 2-18:1) ceramide-3 (C24)) | ceramide-3 (C24) + 1-phosphatidyl-1D-myo-inositol (1-16:0, 2-18:1) -> inositol-P-ceramide C (C24) + diglyceride (1-16:0, 2-18:1) | cytoplasm | - | KEI1 [YDR367W] and AUR1 [YKL004W] | -
IPC synthase (PI (1-16:1, 2-18:1) ceramide-3 (C24)) | ceramide-3 (C24) + 1-phosphatidyl-1D-myo-inositol (1-16:1, 2-18:1) -> inositol-P-ceramide C (C24) + diglyceride (1-16:1, 2-18:1) | cytoplasm | - | KEI1 [YDR367W] and AUR1 [YKL004W] | -
IPC synthase (PI (1-18:0, 2-18:1) ceramide-3 (C24)) | ceramide-3 (C24) + 1-phosphatidyl-1D-myo-inositol (1-18:0, 2-18:1) -> inositol-P-ceramide C (C24) + diglyceride (1-18:0, 2-18:1) | cytoplasm | - | KEI1 [YDR367W] and AUR1 [YKL004W] | -
IPC synthase (PI (1-18:1, 2-18:1) ceramide-3 (C24)) | ceramide-3 (C24) + 1-phosphatidyl-1D-myo-inositol (1-18:1, 2-18:1) -> inositol-P-ceramide C (C24) + diglyceride (1-18:1, 2-18:1) | cytoplasm | - | KEI1 [YDR367W] and AUR1 [YKL004W] | -
IPC synthase (PI (1-16:0, 2-16:1) ceramide-3 (C26)) | ceramide-3 (C26) + 1-phosphatidyl-1D-myo-inositol (1-16:0, 2-16:1) -> inositol-P-ceramide C (C26) + diglyceride (1-16:0, 2-16:1) | cytoplasm | - | KEI1 [YDR367W] and AUR1 [YKL004W] | -
IPC synthase (PI (1-16:1, 2-16:1) ceramide-3 (C26)) | ceramide-3 (C26) + 1-phosphatidyl-1D-myo-inositol (1-16:1, 2-16:1) -> inositol-P-ceramide C (C26) + diglyceride (1-16:1, 2-16:1) | cytoplasm | - | KEI1 [YDR367W] and AUR1 [YKL004W] | -
IPC synthase (PI (1-18:0, 2-16:1) ceramide-3 (C26)) | ceramide-3 (C26) + 1-phosphatidyl-1D-myo-inositol (1-18:0, 2-16:1) -> inositol-P-ceramide C (C26) + diglyceride (1-18:0, 2-16:1) | cytoplasm | - | KEI1 [YDR367W] and AUR1 [YKL004W] | -
IPC synthase (PI (1-18:1, 2-16:1) ceramide-3 (C26)) | ceramide-3 (C26) + 1-phosphatidyl-1D-myo-inositol (1-18:1, 2-16:1) -> inositol-P-ceramide C (C26) + diglyceride (1-18:1, 2-16:1) | cytoplasm | - | KEI1 [YDR367W] and AUR1 [YKL004W] | -
IPC synthase (PI (1-16:0, 2-18:1) ceramide-3 (C26)) | ceramide-3 (C26) + 1-phosphatidyl-1D-myo-inositol (1-16:0, 2-18:1) -> inositol-P-ceramide C (C26) + diglyceride (1-16:0, 2-18:1) | cytoplasm | - | KEI1 [YDR367W] and AUR1 [YKL004W] | -
IPC synthase (PI (1-16:1, 2-18:1) ceramide-3 (C26)) | ceramide-3 (C26) + 1-phosphatidyl-1D-myo-inositol (1-16:1, 2-18:1) -> inositol-P-ceramide C (C26) + diglyceride (1-16:1, 2-18:1) | cytoplasm | - | KEI1 [YDR367W] and AUR1 [YKL004W] | -
IPC synthase (PI (1-18:0, 2-18:1) ceramide-3 (C26)) | ceramide-3 (C26) + 1-phosphatidyl-1D-myo-inositol (1-18:0, 2-18:1) -> inositol-P-ceramide C (C26) + diglyceride (1-18:0, 2-18:1) | cytoplasm | - | KEI1 [YDR367W] and AUR1 [YKL004W] | -
IPC synthase (PI (1-18:1, 2-18:1) ceramide-3 (C26)) | ceramide-3 (C26) + 1-phosphatidyl-1D-myo-inositol (1-18:1, 2-18:1) -> inositol-P-ceramide C (C26) + diglyceride (1-18:1, 2-18:1) | cytoplasm | - | KEI1 [YDR367W] and AUR1 [YKL004W] | -
IPC synthase (PI (1-16:0, 2-16:1) ceramide-4 (C24)) | ceramide-4 (C24) + 1-phosphatidyl-1D-myo-inositol (1-16:0, 2-16:1) -> inositol-P-ceramide D (C24) + diglyceride (1-16:0, 2-16:1) | cytoplasm | - | KEI1 [YDR367W] and AUR1 [YKL004W] | -
IPC synthase (PI (1-16:1, 2-16:1) ceramide-4 (C24)) | ceramide-4 (C24) + 1-phosphatidyl-1D-myo-inositol (1-16:1, 2-16:1) -> inositol-P-ceramide D (C24) + diglyceride (1-16:1, 2-16:1) | cytoplasm | - | KEI1 [YDR367W] and AUR1 [YKL004W] | -
IPC synthase (PI (1-18:0, 2-16:1) ceramide-4 (C24)) | ceramide-4 (C24) + 1-phosphatidyl-1D-myo-inositol (1-18:0, 2-16:1) -> inositol-P-ceramide D (C24) + diglyceride (1-18:0, 2-16:1) | cytoplasm | - | KEI1 [YDR367W] and AUR1 [YKL004W] | -
IPC synthase (PI (1-18:1, 2-16:1) ceramide-4 (C24)) | ceramide-4 (C24) + 1-phosphatidyl-1D-myo-inositol (1-18:1, 2-16:1) -> inositol-P-ceramide D (C24) + diglyceride (1-18:1, 2-16:1) | cytoplasm | - | KEI1 [YDR367W] and AUR1 [YKL004W] | -
IPC synthase (PI (1-16:0, 2-18:1) ceramide-4 (C24)) | ceramide-4 (C24) + 1-phosphatidyl-1D-myo-inositol (1-16:0, 2-18:1) -> inositol-P-ceramide D (C24) + diglyceride (1-16:0, 2-18:1) | cytoplasm | - | KEI1 [YDR367W] and AUR1 [YKL004W] | -
IPC synthase (PI (1-16:1, 2-18:1) ceramide-4 (C24)) | ceramide-4 (C24) + 1-phosphatidyl-1D-myo-inositol (1-16:1, 2-18:1) -> inositol-P-ceramide D (C24) + diglyceride (1-16:1, 2-18:1) | cytoplasm | - | KEI1 [YDR367W] and AUR1 [YKL004W] | -
IPC synthase (PI (1-18:0, 2-18:1) ceramide-4 (C24)) | ceramide-4 (C24) + 1-phosphatidyl-1D-myo-inositol (1-18:0, 2-18:1) -> inositol-P-ceramide D (C24) + diglyceride (1-18:0, 2-18:1) | cytoplasm | - | KEI1 [YDR367W] and AUR1 [YKL004W] | -
IPC synthase (PI (1-18:1, 2-18:1) ceramide-4 (C24)) | ceramide-4 (C24) + 1-phosphatidyl-1D-myo-inositol (1-18:1, 2-18:1) -> inositol-P-ceramide D (C24) + diglyceride (1-18:1, 2-18:1) | cytoplasm | - | KEI1 [YDR367W] and AUR1 [YKL004W] | -
IPC synthase (PI (1-16:0, 2-16:1) ceramide-4 (C26)) | ceramide-4 (C26) + 1-phosphatidyl-1D-myo-inositol (1-16:0, 2-16:1) -> inositol-P-ceramide D (C26) + diglyceride (1-16:0, 2-16:1) | cytoplasm | - | KEI1 [YDR367W] and AUR1 [YKL004W] | -
IPC synthase (PI (1-16:1, 2-16:1) ceramide-4 (C26)) | ceramide-4 (C26) + 1-phosphatidyl-1D-myo-inositol (1-16:1, 2-16:1) -> inositol-P-ceramide D (C26) + diglyceride (1-16:1, 2-16:1) | cytoplasm | - | KEI1 [YDR367W] and AUR1 [YKL004W] | -
IPC synthase (PI (1-18:0, 2-16:1) ceramide-4 (C26)) | ceramide-4 (C26) + 1-phosphatidyl-1D-myo-inositol (1-18:0, 2-16:1) -> inositol-P-ceramide D (C26) + diglyceride (1-18:0, 2-16:1) | cytoplasm | - | KEI1 [YDR367W] and AUR1 [YKL004W] | -
IPC synthase (PI (1-18:1, 2-16:1) ceramide-4 (C26)) | ceramide-4 (C26) + 1-phosphatidyl-1D-myo-inositol (1-18:1, 2-16:1) -> inositol-P-ceramide D (C26) + diglyceride (1-18:1, 2-16:1) | cytoplasm | - | KEI1 [YDR367W] and AUR1 [YKL004W] | -
IPC synthase (PI (1-16:0, 2-18:1) ceramide-4 (C26)) | ceramide-4 (C26) + 1-phosphatidyl-1D-myo-inositol (1-16:0, 2-18:1) -> inositol-P-ceramide D (C26) + diglyceride (1-16:0, 2-18:1) | cytoplasm | - | KEI1 [YDR367W] and AUR1 [YKL004W] | -
IPC synthase (PI (1-16:1, 2-18:1) ceramide-4 (C26)) | ceramide-4 (C26) + 1-phosphatidyl-1D-myo-inositol (1-16:1, 2-18:1) -> inositol-P-ceramide D (C26) + diglyceride (1-16:1, 2-18:1) | cytoplasm | - | KEI1 [YDR367W] and AUR1 [YKL004W] | -
IPC synthase (PI (1-18:0, 2-18:1) ceramide-4 (C26)) | ceramide-4 (C26) + 1-phosphatidyl-1D-myo-inositol (1-18:0, 2-18:1) -> inositol-P-ceramide D (C26) + diglyceride (1-18:0, 2-18:1) | cytoplasm | - | KEI1 [YDR367W] and AUR1 [YKL004W] | -
IPC synthase (PI (1-18:1, 2-18:1) ceramide-4 (C26)) | ceramide-4 (C26) + 1-phosphatidyl-1D-myo-inositol (1-18:1, 2-18:1) -> inositol-P-ceramide D (C26) + diglyceride (1-18:1, 2-18:1) | cytoplasm | - | KEI1 [YDR367W] and AUR1 [YKL004W] | -

Subsystem: Sphingoglycolipid metabolism